A KEGG organism pathway
Organism: Onychostoma macrolepis (Eukaryotes > Animals > Fishes > Cypriniformes) (part 8 of 14)
Projected from a reference pathway through KEGG orthologs, so not all of it need apply to this organism.

## Further reactions
2,5-Dichloro-4-oxohex-2-enedioate <=> 2,5-Dichloro-carboxymethylenebut-2-en-4-olide. 2,5-Dichloro-carboxymethylenebut-2-en-4-olide + H2O <=> 2,5-Dichloro-4-oxohex-2-enedioate (R06835, EC 3.1.1.45). Catalysed by carboxymethylenebutenolidase: cmbl (131532973).
L-Glutamate <=> L-Glutamine. L-Glutamine + H2O <=> L-Glutamate + Ammonia (R00256, EC 3.5.1.2, 6.3.5.5). Catalysed by glutaminase: gls2b (131529904), glsa (131531450), glsl (131534403), gls2a (131545731), glsb (131546783); carbamoyl-phosphate synthase / aspartate carbamoyltransferase / dihydroorotase: cad.
2-Oxoglutaramate <=> 2-Oxoglutarate. 2-Oxoglutaramate + H2O <=> 2-Oxoglutarate + Ammonia (R00269, EC 3.5.1.3). Catalysed by omega-amidase: nit2 (131541820).
L-Glutamate <=> (S)-1-Pyrroline-5-carboxylate. (S)-1-Pyrroline-5-carboxylate + NAD+ + 2 H2O <=> L-Glutamate + NADH + H+ (R00707, EC 1.2.1.88). Catalysed by 1-pyrroline-5-carboxylate dehydrogenase: aldh4a1.
2-Oxoglutarate <=> L-Glutamate. L-Glutamate + NAD+ + H2O <=> 2-Oxoglutarate + Ammonia + NADH + H+ (R00243, EC 1.4.1.3). Catalysed by glutamate dehydrogenase (NAD(P)+): glud1b, glud1a.
Glycine + 2-Oxoglutarate <=> Glyoxylate + L-Glutamate. Glycine + H2O + Oxygen <=> Glyoxylate + Ammonia + Hydrogen peroxide (R00366, EC 1.4.3.3). Catalysed by D-amino-acid oxidase: 131541059, 131541060.
Glyoxylate <=> Glycolate. Glycolate + NADP+ <=> Glyoxylate + NADPH + H+ (R00465, EC 1.1.1.79). Catalysed by glyoxylate/hydroxypyruvate reductase: grhprb, grhpra.
Glyoxylate <=> (4R)-4-Hydroxy-2-oxoglutarate. (4R)-4-Hydroxy-2-oxoglutarate <=> Pyruvate + Glyoxylate (R00471, EC 4.1.3.16). Catalysed by 4-hydroxy-2-oxoglutarate aldolase: hoga1 (131530559).
(4R)-4-Hydroxy-2-oxoglutarate <=> L-erythro-4-Hydroxyglutamate. L-erythro-4-Hydroxyglutamate + 2-Oxoglutarate <=> (4R)-4-Hydroxy-2-oxoglutarate + L-Glutamate (R05052, EC 2.6.1.1). Catalysed by aspartate aminotransferase, cytoplasmic: got1l1, got1; aspartate aminotransferase, mitochondrial: got2a, got2b.
L-erythro-4-Hydroxyglutamate <=> L-1-Pyrroline-3-hydroxy-5-carboxylate. L-1-Pyrroline-3-hydroxy-5-carboxylate + NAD+ + 2 H2O <=> L-erythro-4-Hydroxyglutamate + NADH + H+ (R04444, EC 1.2.1.88). Catalysed by 1-pyrroline-5-carboxylate dehydrogenase: aldh4a1.
L-erythro-4-Hydroxyglutamate <=> L-1-Pyrroline-3-hydroxy-5-carboxylate. L-1-Pyrroline-3-hydroxy-5-carboxylate + NADP+ + 2 H2O <=> L-erythro-4-Hydroxyglutamate + NADPH + H+ (R04445, EC 1.2.1.88). Catalysed by 1-pyrroline-5-carboxylate dehydrogenase: aldh4a1.
L-erythro-4-Hydroxyglutamate <=> L-4-Hydroxyglutamate semialdehyde. L-erythro-4-Hydroxyglutamate + NADH + H+ <=> L-4-Hydroxyglutamate semialdehyde + NAD+ + H2O (R05051, EC 1.2.1.88). Catalysed by 1-pyrroline-5-carboxylate dehydrogenase: aldh4a1.
L-Serine + Glyoxylate <=> Glycine + Hydroxypyruvate. L-Serine + Pyruvate <=> Hydroxypyruvate + L-Alanine (R00585, EC 2.6.1.51). Catalysed by alanine-glyoxylate transaminase / serine-glyoxylate transaminase / serine-pyruvate transaminase: agxtb, agxta.
Pyridoxine <=> Pyridoxine phosphate. ATP + Pyridoxine <=> ADP + Pyridoxine phosphate (R01909, EC 2.7.1.35). Catalysed by pyridoxine kinase: pdxkb (131535809), pdxka (131546608).
Pyridoxine <=> Pyridoxine phosphate. Pyridoxine + Orthophosphate <=> Pyridoxine phosphate + H2O (R01911, EC 3.1.3.74). Catalysed by pyridoxal phosphatase: pdxp (131547874); pyridoxal phosphate phosphatase PHOSPHO2: phospho2 (131542381).
Hydroxypyruvate <=> 2-Hydroxy-3-oxopropanoate (R01394, EC 5.3.1.22). Catalysed by hydroxypyruvate isomerase: hyi (131541841).
Glycine <=> L-2-Amino-3-oxobutanoic acid. Acetyl-CoA + Glycine <=> CoA + L-2-Amino-3-oxobutanoic acid (R00371, EC 2.3.1.29). Catalysed by glycine C-acetyltransferase: gcat (131536625).
Glycine <=> L-Threonine. L-Threonine <=> Glycine + Acetaldehyde (R00751, EC 4.1.2.48). Catalysed by threonine aldolase: 131520289, tha1 (131551635).
L-Threonine <=> L-2-Amino-3-oxobutanoic acid. L-Threonine + NAD+ <=> L-2-Amino-3-oxobutanoic acid + NADH + H+ (R01465, EC 1.1.1.103). Catalysed by threonine 3-dehydrogenase: tdh2 (131523177), 131523352, tdh (131527628).
L-Aspartate <=> N-Acetyl-L-aspartate. Acetyl-CoA + L-Aspartate <=> CoA + N-Acetyl-L-aspartate (R00487, EC 2.3.1.17). Catalysed by aspartate N-acetyltransferase: aspnat (131544312).
L-Aspartate <=> N-Acetyl-L-aspartate. N-Acetyl-L-aspartate + H2O <=> Acetate + L-Aspartate (R00488, EC 3.5.1.15). Catalysed by aspartoacylase: aspa (131540465).
D-Aspartate <=> Oxaloacetate. D-Aspartate + H2O + Oxygen <=> Oxaloacetate + Ammonia + Hydrogen peroxide (R00359, EC 1.4.3.1). Catalysed by D-aspartate oxidase: ddo (131522974), 131522976.
Acetate <=> Acetyl-CoA. Acetyl-CoA + H2O <=> CoA + Acetate (R00227, EC 3.1.2.1). Catalysed by acetyl-CoA hydrolase: 131548491.
Acetate <=> Acetyl adenylate. ATP + Acetate <=> Diphosphate + Acetyl adenylate (R00316, EC 6.2.1.1). Catalysed by acetyl-CoA synthetase: acss1, acss2l, acss2.
Acetyl adenylate <=> Acetyl-CoA. Acetyl adenylate + CoA <=> AMP + Acetyl-CoA (R00236, EC 6.2.1.1). Catalysed by acetyl-CoA synthetase: acss1, acss2l, acss2.
Acetaldehyde <=> Acetate. Acetaldehyde + NAD+ + H2O <=> Acetate + NADH + H+ (R00710, EC 1.2.1.3). Catalysed by aldehyde dehydrogenase (NAD+): aldh3a2a, aldh3a1, aldh3a2b, aldh16a1, 131541617; aldehyde dehydrogenase family 9 member A1: aldh9a1b, aldh9a1a.1; aldehyde dehydrogenase family 7 member A1: aldh7a1.
Acetaldehyde <=> Acetate. Acetaldehyde + NADP+ + H2O <=> Acetate + NADPH + H+ (R00711, EC 1.2.1.5). Catalysed by aldehyde dehydrogenase (NAD(P)+): aldh3b1.
Pyruvate <=> (R)-Lactate. (R)-Lactate + 2 Ferricytochrome c <=> Pyruvate + 2 Ferrocytochrome c + 2 H+ (R00197, EC 1.1.2.4). Catalysed by D-lactate dehydrogenase (cytochrome): ldhd (131533918).
Acetyl phosphate <=> Acetate. Acetyl phosphate + H2O <=> Acetate + Orthophosphate (R00317, EC 3.6.1.7). Catalysed by acylphosphatase: acyp1 (131522688), acyp2 (131549633).
Pyruvate <=> Acetyl-CoA. Pyruvate + CoA + NAD+ <=> Acetyl-CoA + CO2 + NADH + H+ (R00209, EC 1.2.1.104). Catalysed by pyruvate dehydrogenase E1 component subunit alpha: pdha1b (131533110), pdha1a (131541250); pyruvate dehydrogenase E1 component subunit beta: pdhb (131531446); dihydrolipoyl dehydrogenase: dldh; pyruvate dehydrogenase E2 component (dihydrolipoyllysine-residue acetyltransferase): dlat (131528758).
Pyruvate <=> (S)-Lactate. (S)-Lactate + NAD+ <=> Pyruvate + NADH + H+ (R00703, EC 1.1.1.27). Catalysed by L-lactate dehydrogenase: ldha (131534033), ldhbb (131534632), ldhba (131539484).
Pyruvate <=> L-Cysteine. L-Cysteine + H2O <=> Hydrogen sulfide + Pyruvate + Ammonia (R00782, EC 4.4.1.1, 4.4.1.13). Catalysed by kynurenine---oxoglutarate transaminase / cysteine-S-conjugate beta-lyase / glutamine---phenylpyruvate transaminase: kyat1, 131542098; cystathionine gamma-lyase: cth, 131542207.
L-Cystine <=> Thiocysteine. L-Cystine + H2O <=> Pyruvate + Ammonia + Thiocysteine (R02408, EC 4.4.1.1, 4.4.1.13). Catalysed by kynurenine---oxoglutarate transaminase / cysteine-S-conjugate beta-lyase / glutamine---phenylpyruvate transaminase: kyat1, 131542098; cystathionine gamma-lyase: cth, 131542207.
L-Cysteate <=> 3-Sulfopyruvate. L-Cysteate + 2-Oxoglutarate <=> 3-Sulfopyruvate + L-Glutamate (R02433, EC 2.6.1.1). Catalysed by aspartate aminotransferase, cytoplasmic: got1l1, got1; aspartate aminotransferase, mitochondrial: got2a, got2b.
Pyruvate <=> Mercaptopyruvate. Mercaptopyruvate + Thioredoxin <=> Hydrogen sulfide + Pyruvate + Thioredoxin disulfide (R03105, EC 2.8.1.2). Catalysed by thiosulfate/3-mercaptopyruvate sulfurtransferase: mpst (131537522).
Mercaptopyruvate <=> L-Cysteine. L-Cysteine + 2-Oxoglutarate <=> Mercaptopyruvate + L-Glutamate (R00895, EC 2.6.1.3). Catalysed by cysteine transaminase: cisd1 (131552232), zgc:110843 (131552884).
3-Sulfinylpyruvate <=> 3-Sulfino-L-alanine. 3-Sulfino-L-alanine + 2-Oxoglutarate <=> 3-Sulfinylpyruvate + L-Glutamate (R02619, EC 2.6.1.1). Catalysed by aspartate aminotransferase, cytoplasmic: got1l1, got1; aspartate aminotransferase, mitochondrial: got2a, got2b.
3-Sulfino-L-alanine <=> L-Cysteine. L-Cysteine + Oxygen <=> 3-Sulfino-L-alanine (R00893, EC 1.13.11.20). Catalysed by cysteine dioxygenase: cdo1 (131545639).
L-Cysteine + [Enzyme]-cysteine <=> [Enzyme]-S-sulfanylcysteine. [Enzyme]-cysteine + L-Cysteine <=> [Enzyme]-S-sulfanylcysteine + L-Alanine (R07460, EC 2.8.1.7). Catalysed by cysteine desulfurase: nfs1 (131549868).
3-Sulfino-L-alanine <=> Hypotaurine. 3-Sulfino-L-alanine <=> Hypotaurine + CO2 (R02466, EC 4.1.1.15, 4.1.1.29). Catalysed by glutamate decarboxylase: gad3, gad2, gad1b, gad1a; sulfinoalanine decarboxylase / aspartate 1-decarboxylase: csad.
Taurine <=> L-Cysteate. L-Cysteate <=> Taurine + CO2 (R01682, EC 4.1.1.15, 4.1.1.29). Catalysed by glutamate decarboxylase: gad3, gad2, gad1b, gad1a; sulfinoalanine decarboxylase / aspartate 1-decarboxylase: csad.
Hypotaurine <=> Taurine. Hypotaurine + NADPH + H+ + Oxygen <=> Taurine + NADP+ + H2O (R12959, EC 1.8.1.-). Catalysed by dimethylaniline monooxygenase (N-oxide forming) / hypotaurine monooxygenase: 131526669, 131526717, 131526718, 131527547, 131527680.
Mercaptopyruvate <=> L-Cysteine. L-Cysteine + 2-Oxoglutarate <=> Mercaptopyruvate + Glutamate (R00896, EC 2.6.1.1). Catalysed by aspartate aminotransferase, cytoplasmic: got1l1, got1; aspartate aminotransferase, mitochondrial: got2a, got2b.
Phosphoenolpyruvate <=> Pyruvate. Nucleoside triphosphate + Pyruvate <=> NDP + Phosphoenolpyruvate (R02320, EC 2.7.1.40). Catalysed by pyruvate kinase: pklr, pkma, pkmb.
Oxaloacetate <=> L-Aspartate. L-Aspartate + H2O + Oxygen <=> Oxaloacetate + Ammonia + Hydrogen peroxide (R00357, EC 1.4.3.2). Catalysed by L-amino-acid oxidase: il4i1.
2-Oxoglutarate <=> Succinyl-CoA. 2-Oxoglutarate + CoA + NAD+ <=> Succinyl-CoA + CO2 + NADH + H+ (R08549, EC 1.2.1.105). Catalysed by 2-oxoglutarate dehydrogenase E1 component: ogdha, ogdhb, ogdhl; dihydrolipoyl dehydrogenase: dldh; 2-oxoglutarate dehydrogenase E2 component (dihydrolipoamide succinyltransferase): dlst.
D-Glutamate <=> D-Glutamine. D-Glutamine + H2O <=> D-Glutamate + Ammonia (R01579, EC 3.5.1.2). Catalysed by glutaminase: gls2b, glsa, glsl, gls2a, glsb.
D-Glutamate <=> 5-Oxo-D-proline. D-Glutamate <=> 5-Oxo-D-proline + H2O (R01583, EC 4.2.1.48). Catalysed by D-glutamate cyclase: dglucy (131523004).
trans,trans-Farnesyl diphosphate <=> Squalene. 2 trans,trans-Farnesyl diphosphate + NADPH + H+ <=> Squalene + 2 Diphosphate + NADP+ (R06223, EC 2.5.1.21). Catalysed by farnesyl-diphosphate farnesyltransferase: fdft1.
Lanosterol <=> 4,4-Dimethyl-5alpha-cholesta-8,14,24-trien-3beta-ol. Lanosterol + 6 Reduced ferredoxin + 6 H+ + 3 Oxygen <=> 4,4-Dimethyl-5alpha-cholesta-8,14,24-trien-3beta-ol + Formate + 6 Oxidized ferredoxin + 4 H2O (R12323, EC 1.14.15.36). Catalysed by sterol 14alpha-demethylase: cyp51a1.
Zymosterol <=> 5alpha-Cholesta-7,24-dien-3beta-ol (R04804, EC 5.3.3.5). Catalysed by cholestenol Delta-isomerase: ebp.
Desmosterol <=> Cholesterol. Cholesterol + NADP+ <=> Desmosterol + H+ + NADPH (R01457, EC 1.3.1.72). Catalysed by Delta24-sterol reductase: dhcr24.
7-Dehydrodesmosterol <=> 7-Dehydrocholesterol. 7-Dehydrodesmosterol + NADPH + H+ <=> 7-Dehydrocholesterol + NADP+ (R07507, EC 1.3.1.72). Catalysed by Delta24-sterol reductase: dhcr24.
Lathosterol <=> 5alpha-Cholesta-7,24-dien-3beta-ol. Lathosterol + NADP+ <=> 5alpha-Cholesta-7,24-dien-3beta-ol + NADPH + H+ (R05703, EC 1.3.1.72). Catalysed by Delta24-sterol reductase: dhcr24.
2-Methylpropanoyl-CoA <=> 2-Methylprop-2-enoyl-CoA. 2-Methylpropanoyl-CoA + Acceptor <=> 2-Methylprop-2-enoyl-CoA + Reduced acceptor (R02661, EC 1.3.8.1, 1.3.8.5, 1.3.8.7, 1.3.99.-). Catalysed by butyryl-CoA dehydrogenase: acads; acyl-CoA dehydrogenase: acadm; short-chain 2-methylacyl-CoA dehydrogenase: acadsb; isobutyryl-CoA dehydrogenase: acad8 (131520534).
2-Methylprop-2-enoyl-CoA <=> (S)-3-Hydroxyisobutyryl-CoA. 2-Methylprop-2-enoyl-CoA + H2O <=> (S)-3-Hydroxyisobutyryl-CoA (R04224, EC 4.2.1.17). Catalysed by enoyl-CoA hydratase: echs1; enoyl-CoA hydratase / 3-hydroxyacyl-CoA dehydrogenase / 3,2-trans-enoyl-CoA isomerase: ehhadh; enoyl-CoA hydratase / long-chain 3-hydroxyacyl-CoA dehydrogenase: hadhab, hadhaa.
(S)-3-Hydroxyisobutyryl-CoA <=> (S)-3-Hydroxyisobutyrate. (S)-3-Hydroxyisobutyryl-CoA + H2O <=> CoA + (S)-3-Hydroxyisobutyrate (R05064, EC 3.1.2.4). Catalysed by 3-hydroxyisobutyryl-CoA hydrolase: hibch.
(S)-3-Hydroxyisobutyrate <=> (S)-Methylmalonate semialdehyde. (S)-3-Hydroxyisobutyrate + NAD+ <=> (S)-Methylmalonate semialdehyde + NADH + H+ (R05066, EC 1.1.1.31). Catalysed by 3-hydroxyisobutyrate dehydrogenase: hibadhb (131521276), hibadha (131526035).
(S)-Methylmalonate semialdehyde <=> Propanoyl-CoA. (S)-Methylmalonate semialdehyde + CoA + NAD+ <=> Propanoyl-CoA + CO2 + NADH + H+ (R00935, EC 1.2.1.27). Catalysed by malonate-semialdehyde dehydrogenase (acetylating) / methylmalonate-semialdehyde dehydrogenase: aldh6a1.
(S)-Methylmalonate semialdehyde <=> Methylmalonate. (S)-Methylmalonate semialdehyde + NAD+ + H2O <=> Methylmalonate + NADH + H+ (R03869, EC 1.2.1.3). Catalysed by aldehyde dehydrogenase (NAD+): aldh3a2a, aldh3a1, aldh3a2b, aldh16a1, 131541617; aldehyde dehydrogenase family 9 member A1: aldh9a1b, aldh9a1a.1; aldehyde dehydrogenase family 7 member A1: aldh7a1.
(S)-Methylmalonate semialdehyde <=> Methylmalonate. Methylmalonate + Hydrogen peroxide <=> (S)-Methylmalonate semialdehyde + Oxygen + H2O (R03871, EC 1.2.3.1). Catalysed by aldehyde oxidase: aox5, aox6.
(S)-Methylmalonate semialdehyde <=> L-3-Aminoisobutanoate. L-3-Aminoisobutanoate + 2-Oxoglutarate <=> (S)-Methylmalonate semialdehyde + L-Glutamate (R04188, EC 2.6.1.22). Catalysed by 4-aminobutyrate aminotransferase / (S)-3-amino-2-methylpropionate transaminase: abat.
2-Methylpropanoyl-CoA <=> [Dihydrolipoyllysine-residue (2-methylpropanoyl)transferase] S-(2-methylpropanoyl)dihydrolipoyllysine. 2-Methylpropanoyl-CoA + Enzyme N6-(dihydrolipoyl)lysine <=> CoA + [Dihydrolipoyllysine-residue (2-methylpropanoyl)transferase] S-(2-methylpropanoyl)dihydrolipoyllysine (R02662, EC 2.3.1.168). Catalysed by 2-oxoisovalerate dehydrogenase E2 component (dihydrolipoyl transacylase): dbt, 131551069.
(9Z,12Z,15Z)-Octadecatrienoic acid <=> Phosphatidylcholine. Phosphatidylcholine + H2O <=> 1-Acyl-sn-glycero-3-phosphocholine + (9Z,12Z,15Z)-Octadecatrienoic acid (R07859, EC 3.1.1.4). Catalysed by secretory phospholipase A2: pla2g10 (131536289), pla2g12a (131540204), pla2g3 (131548388), pla2g12b (131551690), proca1 (131554278); phospholipase B1, membrane-associated: plb1 (131523202), si:dkey-177p2.18 (131527230); cytosolic phospholipase A2: pla2g4f.2 (131522768), pla2g4f.1 (131523266), pla2g4aa (131524705), 131525652, pla2g4ab (131527222), 131540116, 131540135, 131540148, 131540717, 131540815, 131540817, 131540818, 131541104, 131541107, 131541377; calcium-independent phospholipase A2: pla2g6 (131529897); HRAS-like suppressor 3: 131525185, 131537678, 131553184, 131553442.
Phosphatidylcholine <=> Phosphatidate. Phosphatidylcholine + H2O <=> Phosphatidate + Choline (R01310, EC 3.1.4.4). Catalysed by phospholipase D1/2: pld1a (131525387), pld1b (131533547), pld2 (131540257), si:ch211-168k14.2 (131546559); phospholipase D3/4: 131523075, pld3 (131524746).
Phosphatidylcholine <=> Phosphatidylserine. Phosphatidylcholine + L-Serine <=> Phosphatidylserine + Choline (R07377). Catalysed by phosphatidylserine synthase 1: ptdss1a (131522352), ptdss1b (131525427).
(9Z,12Z,15Z)-Octadecatrienoic acid <=> Phosphatidylcholine. Phosphatidylcholine + H2O <=> 2-Acyl-sn-glycero-3-phosphocholine + (9Z,12Z,15Z)-Octadecatrienoic acid (R07860, EC 3.1.1.32). Catalysed by HRAS-like suppressor 3: 131525185, 131537678, 131553184, 131553442.
Phenylpyruvate <=> 2-Hydroxyphenylacetate. Phenylpyruvate + Oxygen <=> 2-Hydroxyphenylacetate + CO2 (R01372, EC 1.13.11.27). Catalysed by 4-hydroxyphenylpyruvate dioxygenase: hpda, hpdb.
Phenylpyruvate <=> 2-Hydroxy-3-phenylpropenoate (R01378, EC 5.3.2.1). Catalysed by phenylpyruvate tautomerase: mif (131553726).
L-Phenylalanine <=> Phenylpyruvate. L-Phenylalanine + H2O + Oxygen <=> Phenylpyruvate + Ammonia + Hydrogen peroxide (R00689, EC 1.4.3.2). Catalysed by L-amino-acid oxidase: il4i1.
Phenylacetic acid <=> Phenylacetaldehyde. Phenylacetaldehyde + NAD+ + H2O <=> Phenylacetic acid + NADH + H+ (R02536, EC 1.2.1.5). Catalysed by aldehyde dehydrogenase (NAD(P)+): aldh3b1.
Phenylacetic acid <=> Phenylacetaldehyde. Phenylacetaldehyde + NADP+ + H2O <=> Phenylacetic acid + NADPH + H+ (R02537, EC 1.2.1.5). Catalysed by aldehyde dehydrogenase (NAD(P)+): aldh3b1.
3-Fumarylpyruvate <=> Fumarate + Pyruvate. 3-Fumarylpyruvate + H2O <=> Fumarate + Pyruvate (R01085, EC 3.7.1.5). Catalysed by acylpyruvate hydrolase: fahd1 (131537359).
Gentisate aldehyde <=> 2,5-Dihydroxybenzoate. 2,5-Dihydroxybenzoate + Hydrogen peroxide <=> Gentisate aldehyde + Oxygen + H2O (R02657, EC 1.2.3.1). Catalysed by aldehyde oxidase: aox5, aox6.
L-Phenylalanine <=> Phenethylamine. L-Phenylalanine <=> Phenethylamine + CO2 (R00699, EC 4.1.1.28). Catalysed by aromatic-L-amino-acid/L-tryptophan decarboxylase: ddc.
L-Phenylalanine <=> L-Tyrosine. Tetrahydrobiopterin + L-Phenylalanine + Oxygen <=> Dihydrobiopterin + L-Tyrosine + H2O (R01795, EC 1.14.16.1). Catalysed by phenylalanine-4-hydroxylase: pah (131538893).
L-Tyrosine + 3,4-Dihydroxy-L-phenylalanine <=> Dopaquinone. 3,4-Dihydroxy-L-phenylalanine + L-Tyrosine + Oxygen <=> Dopaquinone + 3,4-Dihydroxy-L-phenylalanine + H2O (R02078, EC 1.14.18.1). Catalysed by tyrosinase: tyr.
3-(4-Hydroxyphenyl)pyruvate <=> 2-Hydroxy-3-(4-hydroxyphenyl)propenoate (R03342, EC 5.3.2.1). Catalysed by phenylpyruvate tautomerase: mif.
4-Hydroxyphenylacetaldehyde <=> 4-Hydroxyphenylacetate. 4-Hydroxyphenylacetaldehyde + NAD+ + H2O <=> 4-Hydroxyphenylacetate + NADH + H+ (R02695, EC 1.2.1.5). Catalysed by aldehyde dehydrogenase (NAD(P)+): aldh3b1.
4-Hydroxyphenylacetaldehyde <=> 4-Hydroxyphenylacetate. 4-Hydroxyphenylacetaldehyde + NADP+ + H2O <=> 4-Hydroxyphenylacetate + NADPH + H+ (R02697, EC 1.2.1.5). Catalysed by aldehyde dehydrogenase (NAD(P)+): aldh3b1.
Mandelonitrile <=> Prunasin. Prunasin + H2O <=> Mandelonitrile + D-Glucose (R02558, EC 3.2.1.21). Catalysed by beta-glucosidase: gba3 (131544937).
Prunasin <=> Amygdalin. Prunasin + D-Glucose <=> Amygdalin + H2O (R02985, EC 3.2.1.21). Catalysed by beta-glucosidase: gba3.
Quercetin <=> Isoquercitrin. Isoquercitrin + H2O <=> Quercetin + beta-D-Glucose (R13065, EC 3.2.1.21). Catalysed by beta-glucosidase: gba3.
4-Coumaryl alcohol <=> p-Hydroxyphenyl lignin (R04007, EC 1.11.1.7). Catalysed by peroxiredoxin 6: prdx6 (131527618), 131552074, 131552093.
Coniferyl alcohol <=> Guaiacyl lignin (R02596, EC 1.11.1.7). Catalysed by peroxiredoxin 6: prdx6, 131552074, 131552093.
Sinapyl alcohol <=> Syringyl lignin (R03919, EC 1.11.1.7). Catalysed by peroxiredoxin 6: prdx6, 131552074, 131552093.
cis-Aconitate <=> Itaconate. cis-Aconitate <=> Itaconate + CO2 (R02243, EC 4.1.1.6). Catalysed by aconitate decarboxylase: acod1 (131547173), irg1l (131553596).
Citrate <=> beta-Citryl-L-glutamate. ATP + Citrate + L-Glutamate <=> ADP + Orthophosphate + beta-Citryl-L-glutamate (R10677, EC 6.3.1.17). Catalysed by beta-citrylglutamate/N-acetylaspartylglutamate synthase: rimkla (131545407).
3-Phospho-D-glyceroyl phosphate <=> 2,3-Bisphospho-D-glycerate (R01662, EC 5.4.2.4). Catalysed by bisphosphoglycerate/phosphoglycerate mutase: bpgm.
2,3-Bisphospho-D-glycerate <=> 3-Phospho-D-glycerate. 2,3-Bisphospho-D-glycerate + Protein histidine <=> 3-Phospho-D-glycerate + Protein N(tau)-phospho-L-histidine (R01516, EC 5.4.2.11). Catalysed by bisphosphoglycerate/phosphoglycerate mutase: bpgm.
2,3-Bisphospho-D-glycerate <=> 2-Phospho-D-glycerate. 2,3-Bisphospho-D-glycerate + H2O <=> 2-Phospho-D-glycerate + Orthophosphate (R09532, EC 3.1.3.80). Catalysed by multiple inositol-polyphosphate phosphatase / 2,3-bisphosphoglycerate 3-phosphatase: minpp1a (131522889), minpp1b (131551038).
D-Ribulose 5-phosphate <=> D-Ribulose. ATP + D-Ribulose <=> ADP + D-Ribulose 5-phosphate (R01526, EC 2.7.1.47). Catalysed by D-ribulokinase: fggy (131552015).
GTP <=> GMP. GTP + H2O <=> GMP + Diphosphate (R00426, EC 3.6.1.9). Catalysed by ectonucleotide pyrophosphatase/phosphodiesterase family member 1/3: 131526080, enpp1.
GMP <=> GDP. GDP + H2O <=> GMP + Orthophosphate (R00328, EC 3.6.1.5, 3.6.1.6). Catalysed by apyrase: entpd3, entpd8, entpd1; ectonucleoside triphosphate diphosphohydrolase 5/6: entpd6 (131523531), entpd5a (131523771); soluble calcium-activated nucleotidase 1: cant1a (131536326), cant1b (131549399); ectonucleoside triphosphate diphosphohydrolase 4: entpd4 (131545912).
GDP <=> GTP. GTP + H2O <=> GDP + Orthophosphate (R00335, EC 3.6.1.5). Catalysed by apyrase: entpd3, entpd8, entpd1.
Guanosine 3'-diphosphate 5'-triphosphate <=> Guanosine 3',5'-bis(diphosphate). Guanosine 3'-diphosphate 5'-triphosphate + H2O <=> Guanosine 3',5'-bis(diphosphate) + Orthophosphate (R03409, EC 3.6.1.11). Catalysed by exopolyphosphatase: prune1 (131522354).
Guanosine 3',5'-bis(diphosphate) <=> GDP. Guanosine 3',5'-bis(diphosphate) + H2O <=> GDP + Diphosphate (R00336, EC 3.1.7.2). Catalysed by guanosine-3',5'-bis(diphosphate) 3'-pyrophosphohydrolase: hddc3 (131543808).
GDP <=> GTP. GTP + Pyruvate <=> GDP + Phosphoenolpyruvate (R00430, EC 2.7.1.40). Catalysed by pyruvate kinase: pklr, pkma, pkmb.
GTP <=> 3',5'-Cyclic GMP. GTP <=> 3',5'-Cyclic GMP + Diphosphate (R00434, EC 4.6.1.1, 4.6.1.2). Catalysed by guanylate cyclase, other: 131522237, 131553126; adenylate cyclase 1: adcy1a (131527742), adcy1b (131550870); adenylate cyclase 2: adcy2a (131521759), adcy2b (131525946); adenylate cyclase 3: adcy3a (131522138), 131526673; adenylate cyclase 5: adcy5 (131546935); adenylate cyclase 6: adcy6b (131531959), adcy6a (131532212); adenylate cyclase 7: adcy7 (131544254); adenylate cyclase 8: si:ch211-132f19.7 (131523720), si:dkey-206f10.1 (131526680), adcy8 (131551343); adenylate cyclase 9: adcy9a (131529841), 131534865; guanylate cyclase soluble subunit alpha: gucy1a2 (131520756), gucy1a1 (131548021); guanylate cyclase soluble subunit beta: 131520767, gucy1b1 (131548028), gucy1b2 (131549782); heat-stable enterotoxin receptor: gucy2ca (131536353), gucy2cb (131551060); guanylate cyclase 2D/E: gucy2d (131540256); guanylate cyclase 2F: gucy2f (131520412), gc2 (131544015); atrial natriuretic peptide receptor 1: npr1b (131522384), npr1a (131526044); atrial natriuretic peptide receptor 2: 131531017, 131532500, npr2 (131540722); guanylate cyclase 2G: gucy2g (131550595).
3',5'-Cyclic GMP <=> GMP. 3',5'-Cyclic GMP + H2O <=> GMP (R01234, EC 3.1.4.17, 3.1.4.35). Catalysed by rod cGMP-specific 3',5'-cyclic phosphodiesterase subunit alpha: pde6a (131553960); cGMP-inhibited 3',5'-cyclic phosphodiesterase B: pde3b (131543636); dual 3',5'-cyclic-AMP and -GMP phosphodiesterase 11: pde11al (131521833), pde11a (131547078); calcium/calmodulin-dependent 3',5'-cyclic nucleotide phosphodiesterase: pde1cb (131526615), pde1ca (131533173), pde1a (131546487); rod cGMP-specific 3',5'-cyclic phosphodiesterase subunit beta: pde6b (131528806); cone cGMP-specific 3',5'-cyclic phosphodiesterase subunit alpha': pde6c (131550677); retinal rod rhodopsin-sensitive cGMP 3',5'-cyclic phosphodiesterase subunit delta: pde6d (131541829); retinal rod rhodopsin-sensitive cGMP 3',5'-cyclic phosphodiesterase subunit gamma: pde6ga (131537065), pde6gb (131551141); retinal cone rhodopsin-sensitive cGMP 3',5'-cyclic phosphodiesterase subunit gamma: pde6hb (131536582), 131536930; high affinity cGMP-specific 3',5'-cyclic phosphodiesterase 9: pde9ab (131541033), pde9aa (131546612), si:dkey-219c10.4 (131547338), pde9ac (131554313); cGMP-specific 3',5'-cyclic phosphodiesterase: pde5aa (131542818), pde5ab (131544640); cGMP-dependent 3',5'-cyclic phosphodiesterase: pde2a (131554333); cAMP and cAMP-inhibited cGMP 3',5'-cyclic phosphodiesterase 10: pde10a (131551989); cGMP-inhibited 3',5'-cyclic phosphodiesterase A: pde3a (131538279).
Guanine <=> GMP. GMP + Diphosphate <=> Guanine + 5-Phospho-alpha-D-ribose 1-diphosphate (R01229, EC 2.4.2.8). Catalysed by hypoxanthine phosphoribosyltransferase: hprt1l (131534861), hprt1 (131553833).
Xanthine <=> Xanthosine 5'-phosphate. Xanthosine 5'-phosphate + Diphosphate <=> Xanthine + 5-Phospho-alpha-D-ribose 1-diphosphate (R02142, EC 2.4.2.8). Catalysed by hypoxanthine phosphoribosyltransferase: hprt1l, hprt1.
Xanthosine 5'-phosphate <=> Xanthosine. Xanthosine 5'-phosphate + H2O <=> Xanthosine + Orthophosphate (R02719, EC 3.1.3.5). Catalysed by 5'-nucleotidase: nt5c1ab, nt5c1aa, nt5c1bb, 131534235, nt5c2b, nt5c2l1, 131550583, 131552382, nt5c2a; 5'-nucleotidase: nt5e.
Xanthosine <=> Xanthine. Xanthosine + Orthophosphate <=> Xanthine + alpha-D-Ribose 1-phosphate (R02297, EC 2.4.2.1). Catalysed by purine-nucleoside phosphorylase: pnp4b, pnp5b, pnp6, pnp5a, pnp4a.
1,7-Dimethylxanthine <=> 5-Acetylamino-6-formylamino-3-methyluracil (R07940, EC 2.3.1.5). Catalysed by arylamine N-acetyltransferase: zgc:101040 (131524455), 131543707, 131544392.
1,7-Dimethylxanthine <=> 1,7-Dimethyluric acid. 1,7-Dimethylxanthine + Oxygen + H2O <=> 1,7-Dimethyluric acid + Hydrogen peroxide (R07977, EC 1.17.3.2). Catalysed by xanthine dehydrogenase/oxidase: xdh.
dGTP <=> dGMP. dGTP + H2O <=> dGMP + Diphosphate (R01855, EC 3.6.1.-). Catalysed by XTP/dITP diphosphohydrolase: itpa (131527245).
Deoxyguanosine <=> dGMP. ATP + Deoxyguanosine <=> ADP + dGMP (R01967, EC 2.7.1.113). Catalysed by deoxycitidine/deoxyadenosine/deoxyguanosine kinase: dck (131528173), zgc:110540 (131529411); deoxyguanosine kinase: dguok (131540558).
Deoxyguanosine <=> dGMP. dGMP + H2O <=> Deoxyguanosine + Orthophosphate (R01968, EC 3.1.3.5, 3.1.3.89). Catalysed by 5'-nucleotidase: nt5c1ab, nt5c1aa, nt5c1bb, 131534235, nt5c2b, nt5c2l1, 131550583, 131552382, nt5c2a; 5'-deoxynucleotidase: hddc2 (131526716); 5'-nucleotidase: nt5e.
Deoxyguanosine <=> Guanine. Deoxyguanosine + Orthophosphate <=> Guanine + 2-Deoxy-D-ribose 1-phosphate (R01969, EC 2.4.2.1). Catalysed by purine-nucleoside phosphorylase: pnp4b, pnp5b, pnp6, pnp5a, pnp4a.
Dihydrofolate <=> Folate. Dihydrofolate + NAD+ <=> Folate + NADH + H+ (R02235, EC 1.5.1.3). Catalysed by dihydrofolate reductase: zgc:153031, dhfr.
Folate <=> Tetrahydrofolate. Tetrahydrofolate + 2 NAD+ <=> Folate + 2 NADH + 2 H+ (R00937, EC 1.5.1.3). Catalysed by dihydrofolate reductase: zgc:153031, dhfr.
Tetrahydrofolate <=> 10-Formyltetrahydrofolate. 10-Formyltetrahydrofolate + NADP+ + H2O <=> Tetrahydrofolate + CO2 + NADPH + H+ (R00941, EC 1.5.1.6). Catalysed by formyltetrahydrofolate dehydrogenase: aldh1l2 (131538680), aldh1l1 (131543094).
5,10-Methylenetetrahydrofolate <=> 5-Methyltetrahydrofolate. 5-Methyltetrahydrofolate + NADP+ <=> 5,10-Methylenetetrahydrofolate + NADPH + H+ (R01224, EC 1.5.1.53). Catalysed by methylenetetrahydrofolate reductase (NADPH): mthfr (131546356).
Tetrahydrofolate <=> Folinic acid. Folinic acid + L-Glutamate <=> Tetrahydrofolate + N-Formyl-L-glutamate (R03189, EC 2.1.2.5). Catalysed by glutamate formiminotransferase / formiminotetrahydrofolate cyclodeaminase: ftcd.
Folinic acid <=> 5,10-Methenyltetrahydrofolate. ATP + Folinic acid + H+ <=> ADP + Orthophosphate + 5,10-Methenyltetrahydrofolate (R02301, EC 6.3.3.2). Catalysed by 5-formyltetrahydrofolate cyclo-ligase: mthfs (131545009).
5,10-Methenyltetrahydrofolate <=> 5-Formiminotetrahydrofolate. 5-Formiminotetrahydrofolate + H+ <=> 5,10-Methenyltetrahydrofolate + Ammonia (R02302, EC 4.3.1.4). Catalysed by glutamate formiminotransferase / formiminotetrahydrofolate cyclodeaminase: ftcd.
Tetrahydrofolate <=> 10-Formyltetrahydrofolate. L-Methionyl-tRNA + 10-Formyltetrahydrofolate <=> Tetrahydrofolate + N-Formylmethionyl-tRNA (R03940, EC 2.1.2.9). Catalysed by methionyl-tRNA formyltransferase: mtfmt (131544131).
Tetrahydrofolate <=> 5,10-Methenyltetrahydrofolate. 5'-Phosphoribosylglycinamide + 5,10-Methenyltetrahydrofolate + H2O <=> 5'-Phosphoribosyl-N-formylglycinamide + Tetrahydrofolate (R04326, EC 2.1.2.2). Catalysed by phosphoribosylamine--glycine ligase / phosphoribosylglycinamide formyltransferase / phosphoribosylformylglycinamidine cyclo-ligase: gart.

This pathway is Metabolic pathways - Onychostoma macrolepis.
KEGG pathway omc01100
